Pathway: Microbial metabolism in diverse environments - Shewanella sedimentimangrovi (part 1 of 2)
KEGG pathway ssem01120
Organism: Shewanella sedimentimangrovi (Prokaryotes > Bacteria > other Gammaproteobacteria > Shewanella)
Projected from a reference pathway through KEGG orthologs, so not all of it need apply to this organism.
Only part of this genome's gene assignments is listed here.
Class: Pathway map

[Pentose phosphate pathway (Pentose phosphate cycle) (module M00004, complete in this genome)]
1. beta-D-Glucose 6-phosphate <=> D-Glucono-1,5-lactone 6-phosphate. beta-D-Glucose 6-phosphate + NADP+ <=> D-Glucono-1,5-lactone 6-phosphate + NADPH + H+ (R02736, EC 1.1.1.363, 1.1.1.49). Catalysed by glucose-6-phosphate 1-dehydrogenase: zwf (JYB85_08775). Alternatively: beta-D-Glucose 6-phosphate + NAD+ <=> D-Glucono-1,5-lactone 6-phosphate + NADH + H+ (R10907, EC 1.1.1.363). Catalysed by glucose-6-phosphate 1-dehydrogenase: zwf.
2. D-Glucono-1,5-lactone 6-phosphate <=> 6-Phospho-D-gluconate. D-Glucono-1,5-lactone 6-phosphate + H2O <=> 6-Phospho-D-gluconate (R02035, EC 3.1.1.31). Catalysed by 6-phosphogluconolactonase: pgl (JYB85_08780).
3. 6-Phospho-D-gluconate <=> D-Ribulose 5-phosphate. 6-Phospho-D-gluconate + NADP+ <=> D-Ribulose 5-phosphate + CO2 + NADPH + H+ (R01528, EC 1.1.1.44). Catalysed by 6-phosphogluconate dehydrogenase: gndA (JYB85_05905). Alternatively: 6-Phospho-D-gluconate + NAD+ <=> D-Ribulose 5-phosphate + CO2 + NADH + H+ (R10221, EC 1.1.1.343). Catalysed by 6-phosphogluconate dehydrogenase: gndA.
4. D-Ribulose 5-phosphate <=> D-Xylulose 5-phosphate (R01529, EC 5.1.3.1). Catalysed by ribulose-phosphate 3-epimerase: rpe (JYB85_17510).
5. From the product of step 3: D-Ribulose 5-phosphate <=> D-Ribose 5-phosphate. D-Ribose 5-phosphate <=> D-Ribulose 5-phosphate (R01056, EC 5.3.1.6). Catalysed by ribose 5-phosphate isomerase A: rpiA (JYB85_03610).
6. D-Ribose 5-phosphate + D-Xylulose 5-phosphate <=> Sedoheptulose 7-phosphate + D-Glyceraldehyde 3-phosphate. Sedoheptulose 7-phosphate + D-Glyceraldehyde 3-phosphate <=> D-Ribose 5-phosphate + D-Xylulose 5-phosphate (R01641, EC 2.2.1.1). Catalysed by transketolase: tkt (JYB85_13985).
7. Sedoheptulose 7-phosphate + D-Glyceraldehyde 3-phosphate <=> D-Erythrose 4-phosphate + D-Fructose 6-phosphate (R08575, EC 2.2.1.2). Catalysed by transaldolase: tal (JYB85_04345).
8. D-Erythrose 4-phosphate + D-Xylulose 5-phosphate <=> D-Fructose 6-phosphate + D-Glyceraldehyde 3-phosphate. D-Fructose 6-phosphate + D-Glyceraldehyde 3-phosphate <=> D-Erythrose 4-phosphate + D-Xylulose 5-phosphate (R01067, EC 2.2.1.1). Catalysed by transketolase: tkt.
9. D-Fructose 6-phosphate <=> alpha-D-Glucose 6-phosphate. alpha-D-Glucose 6-phosphate <=> D-Fructose 6-phosphate (R13199, EC 5.3.1.9). Catalysed by glucose-6-phosphate isomerase: pgi (JYB85_04340).
10. alpha-D-Glucose 6-phosphate <=> beta-D-Glucose 6-phosphate (R02739, EC 5.1.3.15, 5.3.1.9). Catalysed by glucose-6-phosphate 1-epimerase: JYB85_10580; glucose-6-phosphate isomerase: pgi.

[Methylcitrate cycle (module M00982, complete in this genome)]
1. Oxaloacetate + Propanoyl-CoA <=> 2-Methylcitrate. 2-Methylcitrate + CoA <=> Propanoyl-CoA + Oxaloacetate + H2O (R00931, EC 2.3.3.5). Catalysed by 2-methylcitrate synthase: prpC (JYB85_17235).
2. 2-Methylcitrate <=> 2-Methyl-trans-aconitate. 2-Methylcitrate <=> 2-Methyl-trans-aconitate + H2O (R11263, EC 4.2.1.117). Catalysed by 2-methylcitrate dehydratase (2-methyl-trans-aconitate forming): acnD (JYB85_17240).
3. 2-Methyl-trans-aconitate <=> (Z)-But-2-ene-1,2,3-tricarboxylate (R11264, EC 5.3.3.-). Catalysed by 2-methylaconitate isomerase: prpF (JYB85_17245).
4. (Z)-But-2-ene-1,2,3-tricarboxylate <=> (2S,3R)-3-Hydroxybutane-1,2,3-tricarboxylate. (2S,3R)-3-Hydroxybutane-1,2,3-tricarboxylate <=> (Z)-But-2-ene-1,2,3-tricarboxylate + H2O (R04425, EC 4.2.1.99). Catalysed by aconitate hydratase 2 / 2-methylisocitrate dehydratase: acnB (JYB85_16820).
5. (2S,3R)-3-Hydroxybutane-1,2,3-tricarboxylate <=> Succinate. (2S,3R)-3-Hydroxybutane-1,2,3-tricarboxylate <=> Pyruvate + Succinate (R00409, EC 4.1.3.30). Catalysed by isocitrate/methylisocitrate lyase: aceA (JYB85_12550); methylisocitrate lyase: prpB (JYB85_17230).
6. Succinate <=> Fumarate. Quinone + Succinate <=> Hydroquinone + Fumarate (R02164, EC 1.3.5.1). Catalysed by succinate dehydrogenase flavoprotein subunit: JYB85_01965; succinate dehydrogenase flavoprotein subunit: sdhA (JYB85_07170); succinate dehydrogenase iron-sulfur subunit: JYB85_07175; succinate dehydrogenase cytochrome b subunit: sdhC (JYB85_07160); succinate dehydrogenase membrane anchor subunit: sdhD (JYB85_07165); succinate dehydrogenase iron-sulfur subunit: JYB85_01970; succinate dehydrogenase subunit C: JYB85_01960.
7. Fumarate <=> (S)-Malate. (S)-Malate <=> Fumarate + H2O (R01082, EC 4.2.1.2). Catalysed by fumarate hydratase, class I: JYB85_09450; fumarate hydratase, class II: JYB85_03895.
8. (S)-Malate <=> Oxaloacetate. (S)-Malate + NAD+ <=> Oxaloacetate + NADH + H+ (R00342, EC 1.1.1.37). Catalysed by malate dehydrogenase: mdh (JYB85_15025).

[Entner-Doudoroff pathway, glucose-6P => glyceraldehyde-3P + pyruvate (module M00008, complete in this genome)]
1. beta-D-Glucose 6-phosphate <=> D-Glucono-1,5-lactone 6-phosphate. Reaction R02736 (zwf), as in step 1 of module M00004.
2. D-Glucono-1,5-lactone 6-phosphate <=> 6-Phospho-D-gluconate. Reaction R02035 (pgl), as in step 2 of module M00004.
3. 6-Phospho-D-gluconate <=> 2-Dehydro-3-deoxy-6-phospho-D-gluconate. 6-Phospho-D-gluconate <=> 2-Dehydro-3-deoxy-6-phospho-D-gluconate + H2O (R02036, EC 4.2.1.12). Catalysed by phosphogluconate dehydratase: JYB85_08785.
4. 2-Dehydro-3-deoxy-6-phospho-D-gluconate <=> D-Glyceraldehyde 3-phosphate + Pyruvate (R05605, EC 4.1.2.14). Catalysed by 2-dehydro-3-deoxyphosphogluconate aldolase / (4S)-4-hydroxy-2-oxoglutarate aldolase: JYB85_08790.

[Assimilatory sulfate reduction, sulfate => H2S (module M00176, complete in this genome)]
1. Sulfate <=> Adenylyl sulfate. ATP + Sulfate <=> Diphosphate + Adenylyl sulfate (R00529, EC 2.7.7.4). Catalysed by sulfate adenylyltransferase subunit 1: cysN (JYB85_03175); sulfate adenylyltransferase subunit 2: cysD (JYB85_03170).
2. Adenylyl sulfate <=> 3'-Phosphoadenylyl sulfate. ATP + Adenylyl sulfate <=> ADP + 3'-Phosphoadenylyl sulfate (R00509, EC 2.7.1.25). Catalysed by adenylylsulfate kinase: cysC (JYB85_03185).
3. 3'-Phosphoadenylyl sulfate <=> Sulfite. Reaction R02021.
4. Sulfite <=> Hydrogen sulfide. Hydrogen sulfide + 3 NADP+ + 3 H2O <=> Sulfite + 3 NADPH + 3 H+ (R00858, EC 1.8.1.2). Catalysed by sulfite reductase (NADPH) hemoprotein beta-component: cysI (JYB85_03330).

[Dissimilatory nitrate reduction, nitrate => ammonia (module M00530, complete in this genome)]
1. Nitrate => Nitrite. Nitrite + Acceptor + H2O <=> Nitrate + Reduced acceptor (R00798, EC 1.7.99.-). Catalysed by nitrate reductase (cytochrome): napA (JYB85_09820). Alternatively: 2 Ferrocytochrome + Nitrate <=> 2 Ferricytochrome + Nitrite + H2O (R03071, EC 1.9.6.1). Catalysed by nitrate reductase (cytochrome): napA.
2. Nitrite <=> Ammonia. Ammonia + 3 NAD+ + 2 H2O <=> Nitrite + 3 NADH + 3 H+ (R00787, EC 1.7.1.15). Catalysed by nitrite reductase (NADH) large subunit: nirB (JYB85_10730); nitrite reductase (NADH) small subunit: nirD (JYB85_10725).

[Phosphate acetyltransferase-acetate kinase pathway, acetyl-CoA => acetate (module M00579, complete in this genome)]
1. Acetyl-CoA <=> Acetyl phosphate. Acetyl-CoA + Orthophosphate <=> CoA + Acetyl phosphate (R00230, EC 2.3.1.8). Catalysed by phosphate acetyltransferase: pta (JYB85_11085).
2. Acetyl phosphate <=> Acetate. ATP + Acetate <=> ADP + Acetyl phosphate (R00315, EC 2.7.2.1). Catalysed by acetate kinase: JYB85_11080.

[Reductive citrate cycle (Arnon-Buchanan cycle) (module M00173, partly present)]
1. Acetyl-CoA <=> Pyruvate. 2 Reduced ferredoxin + Acetyl-CoA + CO2 + 2 H+ <=> 2 Oxidized ferredoxin + Pyruvate + CoA (R01196, EC 1.2.7.11). Catalysed by 2-oxoglutarate/2-oxoacid ferredoxin oxidoreductase subunit alpha: JYB85_15830; 2-oxoglutarate/2-oxoacid ferredoxin oxidoreductase subunit beta: JYB85_15825.
2. Pyruvate <=> Phosphoenolpyruvate. ATP + Pyruvate + H2O <=> AMP + Phosphoenolpyruvate + Orthophosphate (R00199, EC 2.7.9.2). Catalysed by pyruvate, water dikinase: ppsA (JYB85_10270).
3. Phosphoenolpyruvate <=> Oxaloacetate. Orthophosphate + Oxaloacetate <=> H2O + Phosphoenolpyruvate + CO2 (R00345, EC 4.1.1.31). Catalysed by phosphoenolpyruvate carboxylase: ppc (JYB85_01295).
4. Oxaloacetate <=> (S)-Malate. Reaction R00342 (mdh), as in step 8 of module M00982.
5. (S)-Malate <=> Fumarate. Reaction R01082 (JYB85_09450, JYB85_03895), as in step 7 of module M00982.
6. Fumarate <=> Succinate. Reaction R02164 (JYB85_01965, sdhA, JYB85_07175, sdhC, sdhD, JYB85_01970, JYB85_01960), as in step 6 of module M00982.
7. Succinate <=> Succinyl-CoA. ATP + Succinate + CoA <=> ADP + Orthophosphate + Succinyl-CoA (R00405, EC 6.2.1.5). Catalysed by succinyl-CoA synthetase alpha subunit: sucD (JYB85_07195); succinyl-CoA synthetase beta subunit: sucC (JYB85_07190).
8. Succinyl-CoA <=> 2-Oxoglutarate. 2 Reduced ferredoxin + Succinyl-CoA + CO2 + 2 H+ <=> 2 Oxidized ferredoxin + 2-Oxoglutarate + CoA (R01197, EC 1.2.7.11, 1.2.7.3). Catalysed by 2-oxoglutarate/2-oxoacid ferredoxin oxidoreductase subunit alpha: JYB85_15830; 2-oxoglutarate/2-oxoacid ferredoxin oxidoreductase subunit beta: JYB85_15825.
9. 2-Oxoglutarate <=> Isocitrate. Isocitrate + NADP+ <=> 2-Oxoglutarate + CO2 + NADPH + H+ (R00267, EC 1.1.1.42). Catalysed by isocitrate dehydrogenase: JYB85_10205.
10. Isocitrate <=> cis-Aconitate. Isocitrate <=> cis-Aconitate + H2O (R01900, EC 4.2.1.3). Catalysed by aconitate hydratase 2 / 2-methylisocitrate dehydratase: acnB.
11. cis-Aconitate <=> Citrate. Citrate <=> cis-Aconitate + H2O (R01325, EC 4.2.1.3). Catalysed by aconitate hydratase 2 / 2-methylisocitrate dehydratase: acnB.
12. Citrate <=> (3S)-Citryl-CoA. Reaction R01322.
13. (3S)-Citryl-CoA <=> Oxaloacetate + Acetyl-CoA. Reaction R00354.

[Reductive pentose phosphate cycle (Calvin cycle) (module M00165, partly present)]
1. CO2 + D-Ribulose 1,5-bisphosphate <=> 3-Phospho-D-glycerate. Reaction R00024.
2. 3-Phospho-D-glycerate <=> 3-Phospho-D-glyceroyl phosphate. ATP + 3-Phospho-D-glycerate <=> ADP + 3-Phospho-D-glyceroyl phosphate (R01512, EC 2.7.2.3). Catalysed by phosphoglycerate kinase: JYB85_13975.
3. 3-Phospho-D-glyceroyl phosphate <=> D-Glyceraldehyde 3-phosphate. D-Glyceraldehyde 3-phosphate + Orthophosphate + NAD+ <=> 3-Phospho-D-glyceroyl phosphate + NADH + H+ (R01061, EC 1.2.1.12). Catalysed by glyceraldehyde 3-phosphate dehydrogenase (phosphorylating): gap (JYB85_08795), JYB85_08805.
4. D-Glyceraldehyde 3-phosphate <=> Glycerone phosphate (R01015, EC 5.3.1.1). Catalysed by triosephosphate isomerase (TIM): JYB85_04570.
5. D-Glyceraldehyde 3-phosphate + Glycerone phosphate <=> D-Fructose 1,6-bisphosphate. D-Fructose 1,6-bisphosphate <=> Glycerone phosphate + D-Glyceraldehyde 3-phosphate (R01068, EC 4.1.2.13). Catalysed by fructose-bisphosphate aldolase, class II: JYB85_13970.
6. D-Fructose 1,6-bisphosphate <=> D-Fructose 6-phosphate. D-Fructose 1,6-bisphosphate + H2O <=> D-Fructose 6-phosphate + Orthophosphate (R00762, EC 3.1.3.11). Catalysed by fructose-1,6-bisphosphatase I: JYB85_02660.
7. D-Fructose 6-phosphate + D-Glyceraldehyde 3-phosphate <=> D-Erythrose 4-phosphate + D-Xylulose 5-phosphate. Reaction R01067 (tkt), as in step 8 of module M00004.
8. D-Erythrose 4-phosphate + Glycerone phosphate <=> Sedoheptulose 1,7-bisphosphate. Sedoheptulose 1,7-bisphosphate <=> Glycerone phosphate + D-Erythrose 4-phosphate (R01829, EC 4.1.2.13). Catalysed by fructose-bisphosphate aldolase, class II: JYB85_13970.
9. From the product of step 7: D-Erythrose 4-phosphate + D-Fructose 6-phosphate <=> Sedoheptulose 7-phosphate + D-Glyceraldehyde 3-phosphate. Reaction R08575 (tal), as in step 7 of module M00004.
10. From the product of step 8: Sedoheptulose 1,7-bisphosphate <=> Sedoheptulose 7-phosphate. Reaction R01845.
11. Sedoheptulose 7-phosphate + D-Glyceraldehyde 3-phosphate <=> D-Ribose 5-phosphate + D-Xylulose 5-phosphate. Reaction R01641 (tkt), as in step 6 of module M00004.
12. D-Ribose 5-phosphate <=> D-Ribulose 5-phosphate. Reaction R01056 (rpiA), as in step 5 of module M00004.
13. From the product of step 11: D-Xylulose 5-phosphate <=> D-Ribulose 5-phosphate. Reaction R01529 (rpe), as in step 4 of module M00004.
14. D-Ribulose 5-phosphate <=> D-Ribulose 1,5-bisphosphate. Reaction R01523.

[Formaldehyde assimilation, serine pathway (module M00346, partly present)]
1. Glycine <=> L-Serine. 5,10-Methylenetetrahydrofolate + Glycine + H2O <=> Tetrahydrofolate + L-Serine (R00945, EC 2.1.2.1). Catalysed by glycine hydroxymethyltransferase: JYB85_04835.
2. L-Serine <=> Hydroxypyruvate. L-Serine + Glyoxylate <=> Hydroxypyruvate + Glycine (R00588, EC 2.6.1.45). Catalysed by alanine-glyoxylate transaminase / serine-glyoxylate transaminase / serine-pyruvate transaminase: JYB85_17125.
3. Hydroxypyruvate <=> D-Glycerate. D-Glycerate + NAD+ <=> Hydroxypyruvate + NADH + H+ (R01388, EC 1.1.1.29). Catalysed by glycerate dehydrogenase: JYB85_03460.
4. D-Glycerate <=> 2-Phospho-D-glycerate. D-Glycerate + ATP <=> 2-Phospho-D-glycerate + ADP (R08572, EC 2.7.1.165). Catalysed by glycerate 2-kinase: JYB85_06430.
5. 2-Phospho-D-glycerate <=> Phosphoenolpyruvate. 2-Phospho-D-glycerate <=> Phosphoenolpyruvate + H2O (R00658, EC 4.2.1.11). Catalysed by enolase 1/2/3: eno (JYB85_13035).
6. Phosphoenolpyruvate <=> Oxaloacetate. Reaction R00345 (ppc), as in step 3 of module M00173.
7. Oxaloacetate <=> (S)-Malate. Reaction R00342 (mdh), as in step 8 of module M00982.
8. (S)-Malate <=> L-Malyl-CoA. Reaction R01256.
9. L-Malyl-CoA <=> Glyoxylate. Reaction R00473.
10. Glyoxylate <=> Glycine. Reaction R00588 (JYB85_17125), as in step 2 of module M00346.

[Further reactions]
  Acetyl-CoA <=> Malonyl-CoA. ATP + Acetyl-CoA + HCO3- <=> ADP + Orthophosphate + Malonyl-CoA (R00742, EC 6.4.1.2). Catalysed by acetyl-CoA carboxylase biotin carboxyl carrier protein: accB (JYB85_16680).
  3-Hydroxypropionyl-CoA <=> Propenoyl-CoA. 3-Hydroxypropionyl-CoA <=> Propenoyl-CoA + H2O (R03045, EC 4.2.1.17). Catalysed by 3-hydroxyacyl-CoA dehydrogenase / enoyl-CoA hydratase / 3-hydroxybutyryl-CoA epimerase: fadJ (JYB85_11390); 3-hydroxyacyl-CoA dehydrogenase / enoyl-CoA hydratase / 3-hydroxybutyryl-CoA epimerase / enoyl-CoA isomerase: fadB (JYB85_00095).
  Crotonoyl-CoA <=> (S)-3-Hydroxybutanoyl-CoA. (S)-3-Hydroxybutanoyl-CoA <=> Crotonoyl-CoA + H2O (R03026, EC 4.2.1.17). Catalysed by 3-hydroxyacyl-CoA dehydrogenase / enoyl-CoA hydratase / 3-hydroxybutyryl-CoA epimerase: fadJ; 3-hydroxyacyl-CoA dehydrogenase / enoyl-CoA hydratase / 3-hydroxybutyryl-CoA epimerase / enoyl-CoA isomerase: fadB.
  (S)-3-Hydroxybutanoyl-CoA <=> Acetoacetyl-CoA. (S)-3-Hydroxybutanoyl-CoA + NAD+ <=> Acetoacetyl-CoA + NADH + H+ (R01975, EC 1.1.1.35). Catalysed by 3-hydroxyacyl-CoA dehydrogenase / enoyl-CoA hydratase / 3-hydroxybutyryl-CoA epimerase: fadJ; 3-hydroxyacyl-CoA dehydrogenase / enoyl-CoA hydratase / 3-hydroxybutyryl-CoA epimerase / enoyl-CoA isomerase: fadB.
  Acetoacetyl-CoA <=> Acetyl-CoA. 2 Acetyl-CoA <=> CoA + Acetoacetyl-CoA (R00238, EC 2.3.1.16, 2.3.1.9). Catalysed by acetyl-CoA C-acetyltransferase: JYB85_05945; acetyl-CoA acyltransferase: fadA (JYB85_00090), fadI (JYB85_11395).
  Acetaldehyde <=> Acetyl-CoA. Acetaldehyde + CoA + NAD+ <=> Acetyl-CoA + NADH + H+ (R00228, EC 1.2.1.10). Catalysed by acetaldehyde dehydrogenase / alcohol dehydrogenase: adhE (JYB85_09425).
  Acetoacetyl-CoA <=> (R)-3-Hydroxybutanoyl-CoA. (R)-3-Hydroxybutanoyl-CoA + NADP+ <=> Acetoacetyl-CoA + NADPH + H+ (R01977, EC 1.1.1.36). Catalysed by acetoacetyl-CoA reductase: phbB (JYB85_02965).
  Oxaloacetate + Acetyl-CoA <=> Citrate. Citrate + CoA <=> Acetyl-CoA + H2O + Oxaloacetate (R00351, EC 2.3.3.1, 2.3.3.5). Catalysed by citrate synthase: JYB85_07155; 2-methylcitrate synthase: prpC.
  Isocitrate <=> Oxalosuccinate. Isocitrate + NADP+ <=> Oxalosuccinate + NADPH + H+ (R01899, EC 1.1.1.42). Catalysed by isocitrate dehydrogenase: JYB85_10205.
  Oxalosuccinate <=> 2-Oxoglutarate. Oxalosuccinate <=> 2-Oxoglutarate + CO2 (R00268, EC 1.1.1.42). Catalysed by isocitrate dehydrogenase: JYB85_10205.
  2-Oxoglutarate <=> L-Glutamate. L-Glutamate + NADP+ + H2O <=> 2-Oxoglutarate + Ammonia + NADPH + H+ (R00248, EC 1.4.1.13). Catalysed by glutamate synthase (NADPH) large chain: gltB (JYB85_04070); glutamate synthase (NADPH) small chain: JYB85_04065.
  5-Aminopentanoate <=> 5-Oxopentanoate. 5-Aminopentanoate + 2-Oxoglutarate <=> 5-Oxopentanoate + L-Glutamate (R02274, EC 2.6.1.48). Catalysed by 4-aminobutyrate aminotransferase / (S)-3-amino-2-methylpropionate transaminase / 5-aminovalerate transaminase: gabT (JYB85_03600).
  5-Oxopentanoate <=> Glutarate. 5-Oxopentanoate + NAD+ + H2O <=> Glutarate + NADH + H+ (R02401, EC 1.2.1.20). Catalysed by succinate-semialdehyde dehydrogenase / glutarate-semialdehyde dehydrogenase: gabD (JYB85_03595).
  Glutaryl-CoA <=> Crotonoyl-CoA. Glutaryl-CoA + Electron-transferring flavoprotein <=> Crotonoyl-CoA + Reduced electron-transferring flavoprotein + CO2 (R02488, EC 1.3.8.6). Catalysed by glutaryl-CoA dehydrogenase: JYB85_03505.
  L-Lysine <=> D-Lysine (R00460, EC 5.1.1.10). Catalysed by amino-acid racemase: JYB85_13185.
  5-Carboxy-2-pentenoyl-CoA <=> (3S)-3-Hydroxyadipyl-CoA. 5-Carboxy-2-pentenoyl-CoA + H2O <=> (3S)-3-Hydroxyadipyl-CoA (R06942, EC 4.2.1.17). Catalysed by 3-hydroxyacyl-CoA dehydrogenase / enoyl-CoA hydratase / 3-hydroxybutyryl-CoA epimerase: fadJ; 3-hydroxyacyl-CoA dehydrogenase / enoyl-CoA hydratase / 3-hydroxybutyryl-CoA epimerase / enoyl-CoA isomerase: fadB.
  (3S)-3-Hydroxyadipyl-CoA <=> 3-Oxoadipyl-CoA. (3S)-3-Hydroxyadipyl-CoA + NAD+ <=> 3-Oxoadipyl-CoA + NADH + H+ (R06941, EC 1.1.1.35). Catalysed by 3-hydroxyacyl-CoA dehydrogenase / enoyl-CoA hydratase / 3-hydroxybutyryl-CoA epimerase: fadJ; 3-hydroxyacyl-CoA dehydrogenase / enoyl-CoA hydratase / 3-hydroxybutyryl-CoA epimerase / enoyl-CoA isomerase: fadB.
  3-Oxoadipyl-CoA <=> Succinyl-CoA. Succinyl-CoA + Acetyl-CoA <=> CoA + 3-Oxoadipyl-CoA (R00829, EC 2.3.1.16). Catalysed by acetyl-CoA acyltransferase: fadA, fadI.
  Acetate <=> Acetyl-CoA. ATP + Acetate + CoA <=> AMP + Diphosphate + Acetyl-CoA (R00235, EC 6.2.1.1). Catalysed by acetyl-CoA synthetase: acs (JYB85_10305).
  10-Formyltetrahydrofolate <=> 5,10-Methenyltetrahydrofolate. 5,10-Methenyltetrahydrofolate + H2O <=> 10-Formyltetrahydrofolate + H+ (R01655, EC 3.5.4.9). Catalysed by methylenetetrahydrofolate dehydrogenase (NADP+) / methenyltetrahydrofolate cyclohydrolase: folD (JYB85_06520).
  5,10-Methenyltetrahydrofolate <=> 5,10-Methylenetetrahydrofolate. 5,10-Methylenetetrahydrofolate + NADP+ <=> 5,10-Methenyltetrahydrofolate + NADPH (R01220, EC 1.5.1.5). Catalysed by methylenetetrahydrofolate dehydrogenase (NADP+) / methenyltetrahydrofolate cyclohydrolase: folD.
  5,10-Methylenetetrahydrofolate <=> 5-Methyltetrahydrofolate. 5-Methyltetrahydrofolate + NAD+ <=> 5,10-Methylenetetrahydrofolate + NADH + H+ (R07168, EC 1.5.1.54). Catalysed by methylenetetrahydrofolate reductase (NADH): metF (JYB85_16130).
  (2R)-3-Sulfolactate <=> 3-Sulfopyruvate. (2R)-3-Sulfolactate + NAD+ <=> 3-Sulfopyruvate + NADH + H+ (R07136, EC 1.1.1.37). Catalysed by malate dehydrogenase: mdh.
  L-Aspartate <=> 4-Phospho-L-aspartate. ATP + L-Aspartate <=> ADP + 4-Phospho-L-aspartate (R00480, EC 2.7.2.4). Catalysed by aspartate kinase: lysC (JYB85_02680), JYB85_12965; bifunctional aspartokinase / homoserine dehydrogenase 1: thrA (JYB85_04305); bifunctional aspartokinase / homoserine dehydrogenase 2: JYB85_16135.
  4-Phospho-L-aspartate <=> L-Aspartate 4-semialdehyde. L-Aspartate 4-semialdehyde + Orthophosphate + NADP+ <=> 4-Phospho-L-aspartate + NADPH + H+ (R02291, EC 1.2.1.11). Catalysed by aspartate-semialdehyde dehydrogenase: JYB85_11310.
  5-Carboxymethyl-2-hydroxymuconate <=> 5-Carboxy-2-oxohept-3-enedioate (R04379, EC 5.3.3.10). Catalysed by 5-carboxymethyl-2-hydroxymuconate isomerase: JYB85_14955.
  3-Oxopropanoate <=> Acetyl-CoA. 3-Oxopropanoate + CoA + NAD+ <=> Acetyl-CoA + CO2 + NADH + H+ (R00705, EC 1.2.1.18, 1.2.1.27). Catalysed by malonate-semialdehyde dehydrogenase (acetylating) / methylmalonate-semialdehyde dehydrogenase: JYB85_05950.
